# Benzoate degradation - Acinetobacter baumannii TCDC-AB0715
KEGG pathway abd00362
Organism: Acinetobacter baumannii TCDC-AB0715 (Prokaryotes > Bacteria > other Gammaproteobacteria > Acinetobacter)
Projected from a reference pathway through KEGG orthologs, so not all of it need apply to this organism.
Class: Metabolism > Xenobiotics biodegradation and metabolism

Catechol ortho-cleavage, catechol => 3-oxoadipate (module M00568, complete in this genome):
1) Catechol => cis,cis-Muconate. Catechol + Oxygen <=> cis,cis-Muconate (R00817, EC 1.13.11.1). Catalysed by catechol 1,2-dioxygenase: catA (ABTW07_2169).
2) cis,cis-Muconate <=> (S)-5-Oxo-2,5-dihydrofuran-2-acetate (R06989, EC 5.5.1.1). Catalysed by muconate cycloisomerase: ABTW07_2167.
3) (S)-5-Oxo-2,5-dihydrofuran-2-acetate <=> 2-Oxo-2,3-dihydrofuran-5-acetate (R06990, EC 5.3.3.4). Catalysed by muconolactone D-isomerase: catC (ABTW07_2168).
4) 2-Oxo-2,3-dihydrofuran-5-acetate => 3-Oxoadipate. 2-Oxo-2,3-dihydrofuran-5-acetate + H2O <=> 3-Oxoadipate (R02991, EC 3.1.1.24). Catalysed by 3-oxoadipate enol-lactonase: ABTW07_2174, pcaD (ABTW07_2210).

Further reactions:
- Cyclohexane-1-carboxylate => trans-4-Hydroxycyclohexanecarboxylate. Cyclohexane-1-carboxylate + 2 Reduced ferredoxin + Oxygen + 2 H+ <=> trans-4-Hydroxycyclohexanecarboxylate + 2 Oxidized ferredoxin + H2O (R13327, EC 1.14.15.40). Catalysed by 3-phenylpropionate/trans-cinnamate dioxygenase ferredoxin reductase component: ABTW07_1041; ferredoxin, 2Fe-2S: fdx (ABTW07_1870).
- 3-Oxoadipate => 3-Oxoadipyl-CoA. Succinyl-CoA + 3-Oxoadipate <=> Succinate + 3-Oxoadipyl-CoA (R02990, EC 2.8.3.6). Catalysed by 3-oxoadipate CoA-transferase, alpha subunit: ABTW07_2170, ABTW07_1563; 3-oxoadipate CoA-transferase, beta subunit: ABTW07_2171, ABTW07_1564.
- 3-Oxoadipyl-CoA => Succinyl-CoA + Acetyl-CoA. Succinyl-CoA + Acetyl-CoA <=> CoA + 3-Oxoadipyl-CoA (R00829, EC 2.3.1.16, 2.3.1.174). Catalysed by acetyl-CoA acyltransferase: fadA (ABTW07_0351), ABTW07_2173; 3-oxoadipyl-CoA thiolase: ABTW07_1515, ABTW07_2212.
- 3,4-Dihydroxybenzoate => 3-Carboxy-cis,cis-muconate. 3,4-Dihydroxybenzoate + Oxygen <=> 3-Carboxy-cis,cis-muconate (R01631, EC 1.13.11.3). Catalysed by protocatechuate 3,4-dioxygenase, alpha subunit: pcaG (ABTW07_2206); protocatechuate 3,4-dioxygenase, beta subunit: ABTW07_2207.
- 3-Carboxy-cis,cis-muconate => 2-Carboxy-2,5-dihydro-5-oxofuran-2-acetate. 2-Carboxy-2,5-dihydro-5-oxofuran-2-acetate <=> 3-Carboxy-cis,cis-muconate (R03307, EC 5.5.1.2). Catalysed by 3-carboxy-cis,cis-muconate cycloisomerase: ABTW07_2211.
- 2-Carboxy-2,5-dihydro-5-oxofuran-2-acetate <=> 2-Oxo-2,3-dihydrofuran-5-acetate. 2-Carboxy-2,5-dihydro-5-oxofuran-2-acetate <=> 2-Oxo-2,3-dihydrofuran-5-acetate + CO2 (R03470, EC 4.1.1.44). Catalysed by 4-carboxymuconolactone decarboxylase: ABTW07_2723, pcaC (ABTW07_2208), ABTW07_1537, ABTW07_2087.
- 4-Hydroxybenzoate <=> 3,4-Dihydroxybenzoate. 4-Hydroxybenzoate + Oxygen + NADPH + H+ <=> 3,4-Dihydroxybenzoate + NADP+ + H2O (R01298, EC 1.14.13.2). Catalysed by p-hydroxybenzoate 3-monooxygenase: ABTW07_1541.
- 3-Hydroxypimeloyl-CoA => 3-Oxopimeloyl-CoA. 3-Hydroxypimeloyl-CoA + NAD+ <=> 3-Oxopimeloyl-CoA + NADH + H+ (R05305, EC 1.1.1.35). Catalysed by 3-hydroxyacyl-CoA dehydrogenase / enoyl-CoA hydratase / 3-hydroxybutyryl-CoA epimerase: ABTW07_3321; 3-hydroxyacyl-CoA dehydrogenase / enoyl-CoA hydratase / 3-hydroxybutyryl-CoA epimerase / enoyl-CoA isomerase: ABTW07_0352.
- 3-Oxopimeloyl-CoA => Glutaryl-CoA. 3-Oxopimeloyl-CoA + CoA <=> Glutaryl-CoA + Acetyl-CoA (R05586, EC 2.3.1.16). Catalysed by acetyl-CoA acyltransferase: fadA, ABTW07_2173.
- Glutaryl-CoA => Crotonoyl-CoA. Glutaryl-CoA + Electron-transferring flavoprotein <=> Crotonoyl-CoA + Reduced electron-transferring flavoprotein + CO2 (R02488, EC 1.3.8.6). Catalysed by glutaryl-CoA dehydrogenase: ABTW07_0694.
- Crotonoyl-CoA => (S)-3-Hydroxybutanoyl-CoA. (S)-3-Hydroxybutanoyl-CoA <=> Crotonoyl-CoA + H2O (R03026, EC 4.2.1.17). Catalysed by enoyl-CoA hydratase: ABTW07_1512, ABTW07_0133, dcaE (ABTW07_1560); 3-hydroxyacyl-CoA dehydrogenase / enoyl-CoA hydratase / 3-hydroxybutyryl-CoA epimerase: ABTW07_3321; 3-hydroxyacyl-CoA dehydrogenase / enoyl-CoA hydratase / 3-hydroxybutyryl-CoA epimerase / enoyl-CoA isomerase: ABTW07_0352.
- (S)-3-Hydroxybutanoyl-CoA => Acetoacetyl-CoA. (S)-3-Hydroxybutanoyl-CoA + NADP+ <=> Acetoacetyl-CoA + NADPH + H+ (R01976, EC 1.1.1.157). Catalysed by 3-hydroxybutyryl-CoA dehydrogenase: ABTW07_1514, ABTW07_1558.
- Acetoacetyl-CoA => Acetyl-CoA. 2 Acetyl-CoA <=> CoA + Acetoacetyl-CoA (R00238, EC 2.3.1.16, 2.3.1.9). Catalysed by acetyl-CoA C-acetyltransferase: ABTW07_2454, ABTW07_3311, ABTW07_3320, ABTW07_1980; acetyl-CoA acyltransferase: fadA, ABTW07_2173.
- Benzoate => (1R,6S)-1,6-Dihydroxycyclohexa-2,4-diene-1-carboxylate. Benzoate + NADH + H+ + Oxygen <=> (1R,6S)-1,6-Dihydroxycyclohexa-2,4-diene-1-carboxylate + NAD+ (R05621, EC 1.14.12.10). Catalysed by benzoate/toluate 1,2-dioxygenase subunit alpha: benA (ABTW07_1379); benzoate/toluate 1,2-dioxygenase subunit beta: ABTW07_1378; benzoate/toluate 1,2-dioxygenase reductase component: ABTW07_1377.
- (1R,6S)-1,6-Dihydroxycyclohexa-2,4-diene-1-carboxylate => Catechol. (1R,6S)-1,6-Dihydroxycyclohexa-2,4-diene-1-carboxylate + NAD+ <=> Catechol + NADH + CO2 + H+ (R00813, EC 1.3.1.25). Catalysed by dihydroxycyclohexadiene carboxylate dehydrogenase: ABTW07_1376.
- Benzoate => (1R,6S)-1,6-Dihydroxycyclohexa-2,4-diene-1-carboxylate. Benzoate + NADPH + H+ + Oxygen <=> (1R,6S)-1,6-Dihydroxycyclohexa-2,4-diene-1-carboxylate + NADP+ (R05622, EC 1.14.12.10). Catalysed by benzoate/toluate 1,2-dioxygenase subunit alpha: benA; benzoate/toluate 1,2-dioxygenase subunit beta: ABTW07_1378; benzoate/toluate 1,2-dioxygenase reductase component: ABTW07_1377.

Compounds on the reference map, across all species:
Pyruvate; Acetyl-CoA; Oxaloacetate; Acetaldehyde; Catechol; Succinyl-CoA; Phenol; 4-Hydroxybenzoate; Benzoate; 2,3-Dihydroxybenzoate; 3,4-Dihydroxybenzoate; Acetoacetyl-CoA; Benzoyl-CoA; Glutaryl-CoA; Hydroquinone; 3-Hydroxybenzoate; 2-Hydroxy-2,4-pentadienoate; 2,5-Dihydroxybenzoate; 2-Hydroxymuconate semialdehyde; 3-Oxoadipate; Crotonoyl-CoA; Pimeloyl-CoA; (S)-3-Hydroxybutanoyl-CoA; 3-Carboxy-cis,cis-muconate; 2-Carboxy-2,5-dihydro-5-oxofuran-2-acetate; Benzene; Resorcinol; 2-Maleylacetate; 3-Oxoadipyl-CoA; Glutaconyl-1-CoA; cis,cis-Muconate; 2-Hydroxymuconate; 4-Methoxybenzoate; Benzene-1,2,4-triol; 4-Hydroxybenzoyl-CoA; gamma-Oxalocrotonate; 2-Oxo-2,3-dihydrofuran-5-acetate; 4-Hydroxy-2-oxopentanoate; 2-Pyrone-4,6-dicarboxylate; 3-Hydroxy-cis,cis-muconate; cis-1,2-Dihydrobenzene-1,2-diol; 4-Carboxy-4-hydroxy-2-oxoadipate; (1E,3E)-4-Hydroxybuta-1,3-diene-1,2,4-tricarboxylate; (1E)-4-Oxobut-1-ene-1,2,4-tricarboxylate; 3-Carboxy-2-hydroxymuconate semialdehyde; 4-Carboxy-2-hydroxymuconate semialdehyde; 3-Carboxy-2,5-dihydro-5-oxofuran-2-acetate; 2-Hydroxy-2-hydropyrone-4,6-dicarboxylate; Parapyruvate; 4-Methylene-2-oxoglutarate; (1R,6S)-1,6-Dihydroxycyclohexa-2,4-diene-1-carboxylate; Cyclohexa-1,5-diene-1-carbonyl-CoA; 2-Aminobenzenesulfonate; 3-Sulfocatechol; 3-Hydroxypimeloyl-CoA; 3-Oxopimeloyl-CoA; 6-Carboxyhex-2-enoyl-CoA; 6-Hydroxycyclohex-1-ene-1-carbonyl-CoA; Cyclohexa-2,5-diene-1-carbonyl-CoA; Cyclohexa-1,4-diene-1-carbonyl-CoA; Cyclohex-1-ene-1-carbonyl-CoA; 2-Hydroxycyclohexane-1-carbonyl-CoA; 2-Oxocyclohexane-1-carbonyl-CoA; 6-Oxocyclohex-1-ene-1-carbonyl-CoA; Cyclohexane-1-carboxylate; Cyclohexane-1-carbonyl-CoA; 5-Carboxy-2-pentenoyl-CoA; (S)-5-Oxo-2,5-dihydrofuran-2-acetate; 3,4-Didehydroadipyl-CoA; 3,4-Didehydroadipyl-CoA semialdehyde; 2,3-Epoxy-2,3-dihydrobenzoyl-CoA; 2,6-Dihydroxybenzoate

Modules complete in this genome:
- Benzoate degradation, benzoate => catechol / methylbenzoate => methylcatechol (M00551)
- Catechol ortho-cleavage, catechol => 3-oxoadipate (M00568)

Related pathways:
- Glycolysis / Gluconeogenesis; Citrate cycle (TCA cycle); Tyrosine metabolism; Phenylalanine metabolism; Chlorocyclohexane and chlorobenzene degradation; Aminobenzoate degradation; Folate biosynthesis
